One subsystem of Path2Models BMID000000142246, a genome-scale metabolic model of Bibersteinia trehalosi USDA-ARS-USMARC-192: 1 reaction and 4 genes.
The model assigns no subsystems; reactions are grouped by the KEGG pathway of their KEGG reaction, so a group may be only a fragment of its pathway. Arrows are two-way because the pipeline did not curate directions.

1. Acetyl-CoA:carbon-dioxide ligase (ADP-forming), EC 6.4.1.2
   H(+) + malonyl-CoA(5-) + ADP + phosphate ⇌ acetyl-CoA(4-) + ATP + bicarbonate  (intracellular)
   Genes: WQG_10010 or WQG_21250 or WQG_4530 or WQG_4540
   KEGG R00742

Genes: WQG_10010, WQG_21250, WQG_4530, WQG_4540

Subsystem: Aflatoxin biosynthesis